Phosphatidylethanolamine Biosynthesis PE(22:1(13Z)/18:0) (SMP0167042, PW168711)

Organism: Rattus norvegicus
Category: Metabolite Pathway / Metabolic
Propagated by homology from SMP0015669

Summary
Phosphatidylethanolamines (PE) are a class of phospholipids that incorporate a phosphoric acid headgroup into a diacylglycerol backbone. They are the second most abundant phospholipid in eukaryotic cell membranes, and contrary to phosphatidylcholine, it is concentrated with phosphatidylserine in the cell membrane's inner leaflet. In Homo sapiens, there exist two phosphatidylethanolamine biosynthesis pathways. In the visualization, all enzymes that are dark green in colour are membrane-localized. The first pathway synthesizes phosphatidylethanolamine from ethanolamine via the Kennedy pathway. First, the cytosol-localized enzyme choline/ethanolamine kinase catalyzes the conversion of choline into phosphocholine. Second, choline-phosphate cytidylyltransferase, localized to the endoplasmic reticulum membrane, catalyzes the conversion of phosphocholine to CDP-choline. Last, choline/ethanolaminephosphotransferase catalyzes phosphatidylcholine biosynthesis from CDP-choline. It requires either magnesium or manganese ions as cofactors. Phosphatidylethanolamine is also synthesized from phosphatidylserine at the mitochondrial inner membrane by phosphatidylserine decarboxylase. Phosphatidylserine, itself, is synthesized using a base-exchange reaction with phosphatidylcholine. This reaction is catalyzed by phosphatidylserine synthase which is located in the endoplasmic reticulum membrane.

Proteins
Choline/ethanolamine kinase; Choline-phosphate cytidylyltransferase B; PhosphatidylSerine SYnthase; Choline/EthanolaminePhosphoTransferase

Genes in the diagram
Etnk2, Pcyt1b, Ptdss1, Pisd, Selenoi

Metabolites
Adenosine diphosphate; Adenosine triphosphate; Carbon dioxide; CDP-ethanolamine; Choline; Cytidine monophosphate; Cytidine triphosphate; DG(22:1(13Z)/18:0/0:0); Ethanolamine; Hydrogen Ion; L-Serine; O-Phosphoethanolamine; PC(22:1(13Z)/18:0); PE(22:1(13Z)/18:0); Phosphatidylcholine; PS(22:1(13Z)/18:0); Pyrophosphate

Reactions among these elements
1. Ethanolamine + Adenosine triphosphate => O-Phosphoethanolamine + Adenosine diphosphate + Hydrogen Ion; enzyme: Choline/ethanolamine kinase (Chka)
2. CDP-ethanolamine + DG(22:1(13Z)/18:0/0:0) => Cytidine monophosphate + PE(22:1(13Z)/18:0); enzyme: Choline/ethanolaminephosphotransferase
3. PC(22:1(13Z)/18:0) + L-Serine => Choline + PS(22:1(13Z)/18:0); enzyme: Phosphatidylserine synthase
4. PS(22:1(13Z)/18:0) => PE(22:1(13Z)/18:0) + Carbon dioxide; enzyme: Phosphatidylserine decarboxylase

References
PMID 15057822, PMID 15632090, PMID 22673903